Cardiolipin Biosynthesis CL(11:0/i-13:0/a-15:0/16:0) (SMP0261710)

Organism: Mus musculus
Category: Metabolite Pathway / Metabolic

Description
Cardiolipin (CL) is an important component of the inner mitochondrial membrane where it constitutes about 20% of the total lipid composition. It is essential for the optimal function of numerous enzymes that are involved in mitochondrial energy metabolism (Wikipedia). Cardiolipin biosynthesis occurs mainly in the mitochondria, but there also exists an alternative synthesis route for CDP-diacylglycerol that takes place in the endoplasmic reticulum. This second route may supplement this pathway. All membrane-localized enzymes are coloured dark green in the image. First, dihydroxyacetone phosphate (or glycerone phosphate) from glycolysis is used by the cytosolic enzyme glycerol-3-phosphate dehydrogenase [NAD(+)] to synthesize sn-glycerol 3-phosphate. Second, the mitochondrial outer membrane enzyme glycerol-3-phosphate acyltransferase esterifies an acyl-group to the sn-1 position of sn-glycerol 3-phosphate to form 1-acyl-sn-glycerol 3-phosphate (lysophosphatidic acid or LPA). Third, the enzyme 1-acyl-sn-glycerol-3-phosphate acyltransferase converts LPA into phosphatidic acid (PA or 1,2-diacyl-sn-glycerol 3-phosphate) by esterifying an acyl-group to the sn-2 position of the glycerol backbone. PA is then transferred to the inner mitochondrial membrane to continue cardiolipin synthesis. Fourth, magnesium-dependent phosphatidate cytidylyltransferase catalyzes the conversion of PA into CDP-diacylglycerol. Fifth, CDP-diacylglycerol--glycerol-3-phosphate 3-phosphatidyltransferase synthesizes phosphatidylglycerophosphate (PGP). Sixth, phosphatidylglycerophosphatase and protein-tyrosine phosphatase dephosphorylates PGP to form phosphatidylglycerol (PG). Last, cardiolipin synthase catalyzes the synthesis of cardiolipin by transferring a phosphatidyl group from a second CDP-diacylglycerol to PG. It requires a divalent metal cation cofactor.

Proteins
Glycerol-3-phosphate dehydrogenase [NAD(+)], cytoplasmic (Gpd1, P13707); Glycerol-3-phosphate dehydrogenase [NAD(+)], cytoplasmic (Gpd1, Q5DTS5); 1-Acyl-sn-glycerol-3-phosphate acyltransferase epsilon (Agpat5, Q9D1E8); 1-acyl-sn-glycerol-3-phosphate acyltransferase epsilon (Agpat5, Q8CGN6); Phosphatidate cytidylyltransferase 2 (Cds2, Q99L43); Phosphatidate cytidylyltransferase 2 (Cds2, Q6NSU1); CDP-diacylglycerol--glycerol-3-phosphate 3-phosphatidyltransferase, mitochondrial (Pgs1, Q8BHF7); CDP-diacylglycerol--glycerol-3-phosphate 3-phosphatidyltransferase, mitochondrial (Pgs1, Q8R4R7); Phosphatidylglycerophosphatase and protein-tyrosine phosphatase 1 (Ptpmt1, Q66GT5); Phosphatidylglycerophosphatase and protein-tyrosine phosphatase 1 (Ptpmt1, Q9D622); Glycerol-3-phosphate acyltransferase; Cardiolipin synthase

Genes in the diagram
Gpam, Crls1

Metabolites
Coenzyme A; Cytidine monophosphate; Cytidine triphosphate; Dihydroxyacetone phosphate; Glycerol 3-phosphate; Hydrogen Ion; Isotridecanoyl-CoA; NAD; NADH; PG(16:0/16:0); Phosphate; Pyrophosphate; Undecanoyl-CoA; Water

Reactions among these elements
1. Dihydroxyacetone phosphate + NADH => Glycerol 3-phosphate + NAD; enzyme: Glycerol-3-phosphate dehydrogenase [NAD(+)], cytoplasmic (Gpd1)

References
PMID 3027100, PMID 3755721, PMID 3015943, PMID 1721057, PMID 16682971, PMID 16141072